# Biosynthesis of secondary metabolites - Novilysobacter luteus (part 2 of 2)
KEGG pathway llz01110
Organism: Novilysobacter luteus (Prokaryotes > Bacteria > other Gammaproteobacteria > Novilysobacter)
The steps and any description are KEGG's general ones. This genome's genes are matched to them by orthology.

Further reactions:
- L-Aspartate <=> Oxaloacetate. L-Aspartate + 2-Oxoglutarate <=> Oxaloacetate + L-Glutamate (R00355, EC 2.6.1.1). Catalysed by aspartate aminotransferase: LYB30171_02038.
- Pyruvate <=> Phosphoenolpyruvate. ATP + Pyruvate + H2O <=> AMP + Phosphoenolpyruvate + Orthophosphate (R00199, EC 2.7.9.2). Catalysed by pyruvate, water dikinase: ppsA (LYB30171_01351).
- Pyruvate <=> Phosphoenolpyruvate. ATP + Pyruvate <=> ADP + Phosphoenolpyruvate (R00200, EC 2.7.1.40). Catalysed by pyruvate kinase: pykA (LYB30171_00628).
- Pyruvate <=> Acetyl-CoA. Pyruvate + CoA + NAD+ <=> Acetyl-CoA + CO2 + NADH + H+ (R00209, EC 1.2.1.104). Catalysed by pyruvate dehydrogenase E1 component: aceE (LYB30171_00355); dihydrolipoyl dehydrogenase: sthA, lpd; pyruvate dehydrogenase E2 component (dihydrolipoyllysine-residue acetyltransferase): LYB30171_00423.
- Oxaloacetate <=> Phosphoenolpyruvate. GTP + Oxaloacetate <=> GDP + Phosphoenolpyruvate + CO2 (R00431, EC 4.1.1.32). Catalysed by phosphoenolpyruvate carboxykinase (GTP): pckG (LYB30171_00745).
- Oxaloacetate <=> Phosphoenolpyruvate. ITP + Oxaloacetate <=> IDP + Phosphoenolpyruvate + CO2 (R00726, EC 4.1.1.32). Catalysed by phosphoenolpyruvate carboxykinase (GTP): pckG.
- L-Tyrosine <=> 3-(4-Hydroxyphenyl)pyruvate. L-Tyrosine + 2-Oxoglutarate <=> 3-(4-Hydroxyphenyl)pyruvate + L-Glutamate (R00734, EC 2.6.1.1, 2.6.1.9). Catalysed by aspartate aminotransferase: LYB30171_02038; histidinol-phosphate aminotransferase: hisC.
- Dimethylallyl diphosphate <=> tRNA containing 6-isopentenyladenosine. Dimethylallyl diphosphate + tRNA adenine <=> Diphosphate + tRNA containing 6-isopentenyladenosine (R01122, EC 2.5.1.75). Catalysed by tRNA dimethylallyltransferase: miaA (LYB30171_01931).
- Dimethylallyl diphosphate <=> 1-Hydroxy-2-methyl-2-butenyl 4-diphosphate. Dimethylallyl diphosphate + 2 Oxidized ferredoxin + H2O <=> 1-Hydroxy-2-methyl-2-butenyl 4-diphosphate + 2 Reduced ferredoxin + 2 H+ (R08210, EC 1.17.7.4). Catalysed by 4-hydroxy-3-methylbut-2-en-1-yl diphosphate reductase: ispH.
- Menaquinone <=> Menaquinol. Menaquinone + H+ + NADH <=> Menaquinol + NAD+ (R02964, EC 1.6.5.2). Catalysed by NAD(P)H dehydrogenase (quinone): LYB30171_02100.
- Phylloquinol <=> Phylloquinone. Phylloquinone + NADH + H+ <=> Phylloquinol + NAD+ (R03816, EC 1.6.5.2). Catalysed by NAD(P)H dehydrogenase (quinone): LYB30171_02100.
- L-Valine <=> 3-Methyl-2-oxobutanoic acid. L-Valine + Pyruvate <=> 3-Methyl-2-oxobutanoic acid + L-Alanine (R01215, EC 2.6.1.66). Catalysed by alanine-synthesizing transaminase: alaA (LYB30171_00350).
- L-Valine <=> 3-Methyl-2-oxobutanoic acid. L-Valine + H2O + NAD+ <=> 3-Methyl-2-oxobutanoic acid + Ammonia + NADH + H+ (R01434, EC 1.4.1.9). Catalysed by leucine dehydrogenase: ldh (LYB30171_01093).
- L-Isoleucine <=> (S)-3-Methyl-2-oxopentanoic acid. L-Isoleucine + NAD+ + H2O <=> (S)-3-Methyl-2-oxopentanoic acid + Ammonia + NADH + H+ (R02196, EC 1.4.1.9). Catalysed by leucine dehydrogenase: ldh.
- 2-Oxoglutarate <=> Succinyl-CoA. 2-Oxoglutarate + CoA + NAD+ <=> Succinyl-CoA + CO2 + NADH + H+ (R08549, EC 1.2.1.105). Catalysed by 2-oxoglutarate dehydrogenase E1 component: sucA (LYB30171_01489); dihydrolipoyl dehydrogenase: sthA, lpd; 2-oxoglutarate dehydrogenase E2 component (dihydrolipoamide succinyltransferase): sucB (LYB30171_01490).
- L-Glutamate <=> L-Glutamyl 5-phosphate. ATP + L-Glutamate <=> ADP + L-Glutamyl 5-phosphate (R00239, EC 2.7.2.11). Catalysed by glutamate 5-kinase: proB (LYB30171_01061).
- L-Glutamate <=> N-Acetyl-L-glutamate. Acetyl-CoA + L-Glutamate <=> CoA + N-Acetyl-L-glutamate (R00259, EC 2.3.1.1). Catalysed by bifunctional N-acetylglutamate synthase/kinase: argB (LYB30171_01057).
- N-Acetyl-L-glutamate <=> N-Acetyl-L-glutamate 5-phosphate. ATP + N-Acetyl-L-glutamate <=> ADP + N-Acetyl-L-glutamate 5-phosphate (R02649, EC 2.7.2.8). Catalysed by bifunctional N-acetylglutamate synthase/kinase: argB.
- Uroporphyrinogen I <=> Coproporphyrinogen I. Uroporphyrinogen I <=> Coproporphyrinogen I + 4 CO2 (R04972, EC 4.1.1.37). Catalysed by uroporphyrinogen decarboxylase: hemE.
- Heme <=> Heme O. Heme + H2O + trans,trans-Farnesyl diphosphate <=> Heme O + Diphosphate (R07411, EC 2.5.1.141). Catalysed by heme o synthase: ctaB (LYB30171_02442).
- Heme O <=> Heme A. Heme O + H2O + 2 Acceptor <=> Heme A + 2 Reduced acceptor (R07412, EC 1.17.99.9). Catalysed by heme a synthase: ctaA (LYB30171_02443).
- 3-Phospho-D-glycerate <=> 3-Phospho-D-glyceroyl phosphate. ATP + 3-Phospho-D-glycerate <=> ADP + 3-Phospho-D-glyceroyl phosphate (R01512, EC 2.7.2.3). Catalysed by phosphoglycerate kinase: pgk (LYB30171_00626).
- 3-Phospho-D-glycerate <=> 3-Phosphonooxypyruvate. 3-Phospho-D-glycerate + NAD+ <=> 3-Phosphonooxypyruvate + NADH + H+ (R01513, EC 1.1.1.95). Catalysed by D-3-phosphoglycerate dehydrogenase / 2-oxoglutarate reductase: serA (LYB30171_02018).
- L-Serine <=> Pyruvate. L-Serine <=> Pyruvate + Ammonia (R00220, EC 4.3.1.17, 4.3.1.19). Catalysed by L-serine dehydratase: sdaA (LYB30171_00764); threonine dehydratase: thadh (LYB30171_00101).
- O-Phospho-L-serine <=> 3-Phosphonooxypyruvate. O-Phospho-L-serine + 2-Oxoglutarate <=> 3-Phosphonooxypyruvate + L-Glutamate (R04173, EC 2.6.1.52). Catalysed by phosphoserine aminotransferase: serC (LYB30171_01294).
- L-Serine <=> L-Cysteine. L-Serine + Hydrogen sulfide <=> L-Cysteine + H2O (R00891, EC 4.2.1.22). Catalysed by cystathionine beta-synthase: cbs (LYB30171_02318).
- L-Serine <=> L-Cystathionine. L-Serine + L-Homocysteine <=> L-Cystathionine + H2O (R01290, EC 4.2.1.22). Catalysed by cystathionine beta-synthase: cbs.
- L-Cystathionine <=> L-Cysteine. L-Cystathionine + H2O <=> L-Cysteine + Ammonia + 2-Oxobutanoate (R01001, EC 4.4.1.1). Catalysed by cystathionine gamma-lyase: metC (LYB30171_02317).
- L-Homocysteine <=> L-Methionine. 5-Methyltetrahydrofolate + L-Homocysteine <=> Tetrahydrofolate + L-Methionine (R00946, EC 2.1.1.13). Catalysed by 5-methyltetrahydrofolate--homocysteine methyltransferase: metH_1 (LYB30171_01474), metH_2 (LYB30171_01475).
- 2-Oxo-5-methylthiopentanoic acid <=> Homomethionine. 2-Oxo-5-methylthiopentanoic acid + L-Amino acid <=> Homomethionine + 2-Oxo acid (R08622, EC 2.6.1.-). Catalysed by branched-chain amino acid aminotransferase: ilvE.
- 2-Phospho-D-glycerate <=> Phosphoenolpyruvate. 2-Phospho-D-glycerate <=> Phosphoenolpyruvate + H2O (R00658, EC 4.2.1.11). Catalysed by enolase 1/2/3: eno (LYB30171_01948).
- 2-Phospho-D-glycerate <=> 3-Phospho-D-glycerate (R01518, EC 5.4.2.12). Catalysed by 2,3-bisphosphoglycerate-independent phosphoglycerate mutase: gpmI (LYB30171_02457).
- Ammonia <=> L-Glutamine. L-Glutamine + H2O <=> L-Glutamate + Ammonia (R00256, EC 3.5.1.2, 6.3.5.5). Catalysed by glutaminase: glsA (LYB30171_01146); carbamoyl-phosphate synthase large subunit: carB; carbamoyl-phosphate synthase small subunit: carA.
- L-Proline <=> (S)-1-Pyrroline-5-carboxylate. L-Proline + NAD+ <=> (S)-1-Pyrroline-5-carboxylate + NADH + H+ (R01248, EC 1.5.1.2). Catalysed by pyrroline-5-carboxylate reductase: proC (LYB30171_00781).
- L-Proline <=> (S)-1-Pyrroline-5-carboxylate. L-Proline + NADP+ <=> (S)-1-Pyrroline-5-carboxylate + NADPH + H+ (R01251, EC 1.5.1.2). Catalysed by pyrroline-5-carboxylate reductase: proC.
- L-Proline <=> (S)-1-Pyrroline-5-carboxylate. L-Proline + Quinone <=> (S)-1-Pyrroline-5-carboxylate + Hydroquinone (R01253, EC 1.5.5.2). Catalysed by RHH-type transcriptional regulator, proline utilization regulon repressor / proline dehydrogenase / delta 1-pyrroline-5-carboxylate dehydrogenase: putA (LYB30171_02452).
- Links D-Glyceraldehyde and D-Glycerate. D-Glyceraldehyde + NAD+ + H2O <=> D-Glycerate + NADH + H+ (R01752, EC 1.2.1.3). Catalysed by aldehyde dehydrogenase (NAD+): aldH1.
- CDP-diacylglycerol <=> Phosphatidylserine. CDP-diacylglycerol + L-Serine <=> CMP + Phosphatidylserine (R01800, EC 2.7.8.8). Catalysed by CDP-diacylglycerol---serine O-phosphatidyltransferase: LYB30171_01536, LYB30171_02283.
- Phosphatidylserine <=> Phosphatidylethanolamine. Phosphatidylserine <=> Phosphatidylethanolamine + CO2 (R02055, EC 4.1.1.65). Catalysed by phosphatidylserine decarboxylase: psd (LYB30171_01582).
- Phosphatidate <=> CDP-diacylglycerol. CTP + Phosphatidate <=> Diphosphate + CDP-diacylglycerol (R01799, EC 2.7.7.41). Catalysed by phosphatidate cytidylyltransferase: cdsA (LYB30171_01743).
- 1,2-Diacyl-sn-glycerol <=> Phosphatidate. ATP + 1,2-Diacyl-sn-glycerol <=> ADP + Phosphatidate (R02240, EC 2.7.1.107). Catalysed by diacylglycerol kinase (ATP): dgkA (LYB30171_02147).
- Phosphatidylcholine <=> (9Z,12Z,15Z)-Octadecatrienoic acid. Phosphatidylcholine + H2O <=> 1-Acyl-sn-glycero-3-phosphocholine + (9Z,12Z,15Z)-Octadecatrienoic acid (R07859, EC 3.1.1.4). Catalysed by phospholipase A1/A2: LYB30171_01250.
- Phosphatidylcholine <=> (9Z,12Z,15Z)-Octadecatrienoic acid. Phosphatidylcholine + H2O <=> 2-Acyl-sn-glycero-3-phosphocholine + (9Z,12Z,15Z)-Octadecatrienoic acid (R07860, EC 3.1.1.32). Catalysed by phospholipase A1/A2: LYB30171_01250.
- ADP <=> ATP. ATP + NDP <=> ADP + Nucleoside triphosphate (R00331, EC 2.7.4.6). Catalysed by nucleoside-diphosphate kinase: ndk (LYB30171_01334).
- L-Glutamate 5-semialdehyde <=> L-Glutamyl 5-phosphate. L-Glutamate 5-semialdehyde + Orthophosphate + NADP+ <=> L-Glutamyl 5-phosphate + NADPH + H+ (R03313, EC 1.2.1.41). Catalysed by glutamate-5-semialdehyde dehydrogenase: proA (LYB30171_01062).
- N-Acetyl-L-glutamate 5-semialdehyde <=> N-Acetyl-L-glutamate 5-phosphate. N-Acetyl-L-glutamate 5-semialdehyde + Orthophosphate + NADP+ <=> N-Acetyl-L-glutamate 5-phosphate + NADPH + H+ (R03443, EC 1.2.1.38). Catalysed by N-acetyl-gamma-glutamyl-phosphate reductase: argC (LYB30171_01059).
- S-Adenosylmethioninamine + Putrescine <=> Spermidine. S-Adenosylmethioninamine + Putrescine <=> 5'-Methylthioadenosine + Spermidine (R01920, EC 2.5.1.16). Catalysed by spermidine synthase: speE (LYB30171_02483).
- L-Ornithine <=> L-Proline. L-Ornithine <=> L-Proline + Ammonia (R00671, EC 4.3.1.12). Catalysed by ornithine cyclodeaminase: ocd (LYB30171_01152).
- sn-Glycerol 3-phosphate <=> Glycerone phosphate. sn-Glycerol 3-phosphate + NAD+ <=> Glycerone phosphate + NADH + H+ (R00842, EC 1.1.1.94). Catalysed by glycerol-3-phosphate dehydrogenase (NAD(P)+): gpsA (LYB30171_00141).
- sn-Glycerol 3-phosphate <=> Glycerone phosphate. sn-Glycerol 3-phosphate + NADP+ <=> Glycerone phosphate + NADPH + H+ (R00844, EC 1.1.1.94). Catalysed by glycerol-3-phosphate dehydrogenase (NAD(P)+): gpsA.
- sn-Glycerol 3-phosphate <=> 1-Acyl-sn-glycerol 3-phosphate. sn-Glycerol 3-phosphate + Acyl-CoA <=> 1-Acyl-sn-glycerol 3-phosphate + CoA (R00851, EC 2.3.1.15). Catalysed by glycerol-3-phosphate O-acyltransferase: plsB (LYB30171_00128).
- D-Ribulose 5-phosphate <=> D-Xylulose 5-phosphate (R01529, EC 5.1.3.1). Catalysed by ribulose-phosphate 3-epimerase: rpe (LYB30171_02338).
- 2-Polyprenyl-6-methoxyphenol <=> 2-Polyprenyl-6-methoxy-1,4-benzoquinone. 2-Polyprenyl-6-methoxyphenol + Oxygen <=> 2-Polyprenyl-6-methoxy-1,4-benzoquinone + H2O (R08773, EC 1.14.13.-). Catalysed by 2-octaprenyl-6-methoxyphenol hydroxylase: ubiH.
- 2-Polyprenyl-6-methoxy-1,4-benzoquinone <=> 2-Polyprenyl-3-methyl-6-methoxy-1,4-benzoquinone. 2-Polyprenyl-6-methoxy-1,4-benzoquinone + S-Adenosyl-L-methionine <=> 2-Polyprenyl-3-methyl-6-methoxy-1,4-benzoquinone + S-Adenosyl-L-homocysteine (R08774). Catalysed by demethylmenaquinone methyltransferase / 2-methoxy-6-polyprenyl-1,4-benzoquinol methylase: ubiE.
- 2-Polyprenyl-3-methyl-6-methoxy-1,4-benzoquinone <=> 2-Polyprenyl-3-methyl-5-hydroxy-6-methoxy-1,4-benzoquinone. 2-Polyprenyl-3-methyl-6-methoxy-1,4-benzoquinone + Reduced acceptor + Oxygen <=> 2-Polyprenyl-3-methyl-5-hydroxy-6-methoxy-1,4-benzoquinone + Acceptor + H2O (R08775, EC 1.14.13.-). Catalysed by 3-demethoxyubiquinol 3-hydroxylase: ubiI; 3-demethoxyubiquinol 3-hydroxylase: coq7.
- D-Fructose 6-phosphate <=> D-Fructose 1,6-bisphosphate. ATP + D-Fructose 6-phosphate <=> ADP + D-Fructose 1,6-bisphosphate (R00756, EC 2.7.1.11). Catalysed by ATP-dependent phosphofructokinase / diphosphate-dependent phosphofructokinase: pfp (LYB30171_00558).
- D-Fructose 1,6-bisphosphate <=> Glycerone phosphate + D-Glyceraldehyde 3-phosphate (R01068, EC 4.1.2.13). Catalysed by fructose-bisphosphate aldolase, class I: fda (LYB30171_00630).
- D-Glyceraldehyde 3-phosphate <=> Glycerone phosphate (R01015, EC 5.3.1.1). Catalysed by triosephosphate isomerase (TIM): tpiA (LYB30171_01568).
- D-Glyceraldehyde 3-phosphate <=> 3-Phospho-D-glyceroyl phosphate. D-Glyceraldehyde 3-phosphate + Orthophosphate + NAD+ <=> 3-Phospho-D-glyceroyl phosphate + NADH + H+ (R01061, EC 1.2.1.12). Catalysed by glyceraldehyde 3-phosphate dehydrogenase (phosphorylating): gapA (LYB30171_00622).
- D-Glyceraldehyde 3-phosphate + D-Fructose 6-phosphate <=> D-Erythrose 4-phosphate + D-Xylulose 5-phosphate. D-Fructose 6-phosphate + D-Glyceraldehyde 3-phosphate <=> D-Erythrose 4-phosphate + D-Xylulose 5-phosphate (R01067, EC 2.2.1.1). Catalysed by transketolase: tktA (LYB30171_00615).
- D-Glyceraldehyde 3-phosphate + Sedoheptulose 7-phosphate <=> D-Xylulose 5-phosphate + D-Ribose 5-phosphate. Sedoheptulose 7-phosphate + D-Glyceraldehyde 3-phosphate <=> D-Ribose 5-phosphate + D-Xylulose 5-phosphate (R01641, EC 2.2.1.1). Catalysed by transketolase: tktA.
- D-Ribose 5-phosphate <=> 5-Phospho-alpha-D-ribose 1-diphosphate. ATP + D-Ribose 5-phosphate <=> AMP + 5-Phospho-alpha-D-ribose 1-diphosphate (R01049, EC 2.7.6.1). Catalysed by ribose-phosphate pyrophosphokinase: prs (LYB30171_02090).
- D-Ribose 5-phosphate <=> D-Ribulose 5-phosphate (R01056, EC 5.3.1.6). Catalysed by ribose 5-phosphate isomerase A: rpiA (LYB30171_00576).
- D-Fructose 6-phosphate <=> D-Fructose 1,6-bisphosphate. D-Fructose 1,6-bisphosphate + H2O <=> D-Fructose 6-phosphate + Orthophosphate (R00762, EC 3.1.3.11). Catalysed by fructose-1,6-bisphosphatase I: fbp (LYB30171_00001).
- D-Fructose 6-phosphate <=> D-Fructose 1,6-bisphosphate. Diphosphate + D-Fructose 6-phosphate <=> Orthophosphate + D-Fructose 1,6-bisphosphate (R00764, EC 2.7.1.90). Catalysed by ATP-dependent phosphofructokinase / diphosphate-dependent phosphofructokinase: pfp.
- 2-Oxoadipate <=> Glutaryl-CoA. 2-Oxoadipate + CoA + NAD+ <=> Glutaryl-CoA + CO2 + NADH + H+ (R01933, EC 1.2.1.-). Catalysed by dihydrolipoyl dehydrogenase: sthA, lpd; 2-oxoglutarate dehydrogenase E2 component (dihydrolipoamide succinyltransferase): sucB.
- Glutaryl-CoA <=> Crotonoyl-CoA. Glutaryl-CoA + Electron-transferring flavoprotein <=> Crotonoyl-CoA + Reduced electron-transferring flavoprotein + CO2 (R02488, EC 1.3.8.6). Catalysed by glutaryl-CoA dehydrogenase: acdA_2 (LYB30171_01260).
- Indole <=> L-Tryptophan. L-Serine + Indole <=> L-Tryptophan + H2O (R00674, EC 4.2.1.20). Catalysed by tryptophan synthase alpha chain: trpA; tryptophan synthase beta chain: trpB.
- S-Adenosyl-L-methionine <=> S-Adenosylmethioninamine. S-Adenosyl-L-methionine + H+ <=> S-Adenosylmethioninamine + CO2 (R00178, EC 4.1.1.50). Catalysed by S-adenosylmethionine decarboxylase: speD (LYB30171_02330).
- L-Arginine <=> Urea + L-Ornithine. L-Arginine + H2O <=> L-Ornithine + Urea (R00551, EC 3.5.3.1). Catalysed by arginase: rocF (LYB30171_02360).
- L-Arginine <=> Agmatine. L-Arginine <=> Agmatine + CO2 (R00566, EC 4.1.1.19). Catalysed by arginine decarboxylase: speA (LYB30171_02482).
- Isocitrate <=> 2-Oxoglutarate. Isocitrate + NAD+ <=> 2-Oxoglutarate + CO2 + NADH + H+ (R00709, EC 1.1.1.41). Catalysed by isocitrate dehydrogenase (NAD+): icd_2 (LYB30171_01828).
- Isocitrate <=> Oxalosuccinate. Isocitrate + NADP+ <=> Oxalosuccinate + NADPH + H+ (R01899, EC 1.1.1.42). Catalysed by isocitrate dehydrogenase: icd_1 (LYB30171_00072).
- Oxalosuccinate <=> 2-Oxoglutarate. Oxalosuccinate <=> 2-Oxoglutarate + CO2 (R00268, EC 1.1.1.42). Catalysed by isocitrate dehydrogenase: icd_1.
- (S)-Malate <=> Fumarate. (S)-Malate <=> Fumarate + H2O (R01082, EC 4.2.1.2). Catalysed by fumarate hydratase, class I: fumA (LYB30171_01248); fumarate hydratase, class II: fumC (LYB30171_01485).
- D-Glucose 1-phosphate <=> alpha-D-Glucose 6-phosphate (R00959, EC 5.4.2.2). Catalysed by phosphomannomutase / phosphoglucomutase: glmM_2.
- alpha-D-Glucose 6-phosphate <=> beta-D-Glucose 6-phosphate (R02739, EC 5.3.1.9). Catalysed by glucose-6-phosphate isomerase: pgi (LYB30171_01606).
- beta-D-Glucose 6-phosphate <=> D-Glucono-1,5-lactone 6-phosphate. beta-D-Glucose 6-phosphate + NADP+ <=> D-Glucono-1,5-lactone 6-phosphate + NADPH + H+ (R02736, EC 1.1.1.363, 1.1.1.49). Catalysed by glucose-6-phosphate 1-dehydrogenase: zwf (LYB30171_00144).
- beta-D-Glucose 6-phosphate <=> D-Glucono-1,5-lactone 6-phosphate. beta-D-Glucose 6-phosphate + NAD+ <=> D-Glucono-1,5-lactone 6-phosphate + NADH + H+ (R10907, EC 1.1.1.363). Catalysed by glucose-6-phosphate 1-dehydrogenase: zwf.
- alpha-D-Glucose 6-phosphate <=> beta-D-Fructose 6-phosphate (R02740, EC 5.3.1.9). Catalysed by glucose-6-phosphate isomerase: pgi.
- alpha-D-Glucose 6-phosphate <=> D-Fructose 6-phosphate (R13199, EC 5.3.1.9). Catalysed by glucose-6-phosphate isomerase: pgi.
- D-Glucose 1-phosphate <=> D-Glucose 6-phosphate (R08639, EC 5.4.2.2). Catalysed by phosphomannomutase / phosphoglucomutase: glmM_2.
- D-Glucose 6-phosphate <=> D-Glucose. ATP + D-Glucose <=> ADP + D-Glucose 6-phosphate (R00299, EC 2.7.1.2). Catalysed by glucokinase: glk (LYB30171_00147).
- D-Glucose <=> D-Glucono-1,5-lactone. D-Glucose + Ubiquinone <=> D-Glucono-1,5-lactone + Ubiquinol (R06620, EC 1.1.5.2). Catalysed by quinoprotein glucose dehydrogenase: sldA (LYB30171_01981).
- D-Glucose 6-phosphate <=> D-Fructose 6-phosphate (R00771, EC 5.3.1.9). Catalysed by glucose-6-phosphate isomerase: pgi.
- 1D-myo-Inositol 3-phosphate <=> myo-Inositol. 1D-myo-Inositol 3-phosphate + H2O <=> myo-Inositol + Orthophosphate (R01187, EC 3.1.3.25). Catalysed by myo-inositol-1(or 4)-monophosphatase: suhB (LYB30171_00940).
- Starch <=> Maltose + Dextrin. Starch <=> Dextrin + Maltose (R02112, EC 3.2.1.1). Catalysed by maltose alpha-D-glucosyltransferase / alpha-amylase: treS (LYB30171_01881).
- Maltodextrin <=> Maltose. Maltodextrin + H2O <=> Maltose (R11262, EC 3.2.1.1). Catalysed by maltose alpha-D-glucosyltransferase / alpha-amylase: treS.
- L-Homoserine <=> O-Succinyl-L-homoserine. Succinyl-CoA + L-Homoserine <=> CoA + O-Succinyl-L-homoserine (R01777, EC 2.3.1.46). Catalysed by homoserine O-acetyltransferase/O-succinyltransferase: metXS (LYB30171_00761), LYB30171_01528.
- O-Succinyl-L-homoserine <=> Succinate + L-Cystathionine. O-Succinyl-L-homoserine + L-Cysteine <=> L-Cystathionine + Succinate (R03260, EC 2.5.1.48). Catalysed by cystathionine gamma-synthase: metB (LYB30171_00762).
- Succinate <=> Succinyl-CoA. ATP + Succinate + CoA <=> ADP + Orthophosphate + Succinyl-CoA (R00405, EC 6.2.1.5). Catalysed by succinyl-CoA synthetase alpha subunit: sucD (LYB30171_02212); succinyl-CoA synthetase beta subunit: sucC (LYB30171_02213).
- Succinate <=> Fumarate. Quinone + Succinate <=> Hydroquinone + Fumarate (R02164, EC 1.3.5.1). Catalysed by succinate dehydrogenase flavoprotein subunit: sdhA (LYB30171_01267); succinate dehydrogenase iron-sulfur subunit: sdhB (LYB30171_01268); succinate dehydrogenase cytochrome b subunit: sdhC (LYB30171_01265); succinate dehydrogenase membrane anchor subunit: LYB30171_01266.
- Succinate <=> Succinyl-CoA. Succinyl-CoA + Acetate <=> Acetyl-CoA + Succinate (R10343, EC 2.8.3.18). Catalysed by succinyl-CoA:acetate CoA-transferase: LYB30171_00956.
- L-Threonine <=> 2-Oxobutanoate. L-Threonine <=> 2-Oxobutanoate + Ammonia (R00996, EC 4.3.1.19). Catalysed by threonine dehydratase: thadh.
- beta-Citronellol <=> (R)-(+)-Citronellal. beta-Citronellol + NAD+ <=> (R)-(+)-Citronellal + NADH + H+ (R10125, EC 1.1.1.-). Catalysed by citronellol/citronellal dehydrogenase: hcaB_2 (LYB30171_00564).
- Fe-coproporphyrin III <=> Coproporphyrin III. Fe-coproporphyrin III + 2 H+ <=> Coproporphyrin III + Fe2+ (R11329, EC 4.99.1.9). Catalysed by protoporphyrin/coproporphyrin ferrochelatase: hemH.
- Aminofructose 6-phosphate <=> Iminoerythrose 4-phosphate. Aminofructose 6-phosphate + D-Ribose 5-phosphate <=> Iminoerythrose 4-phosphate + Sedoheptulose 7-phosphate (R06590, EC 2.2.1.1). Catalysed by transketolase: tktA.
- AMP <=> ADP. ATP + AMP <=> 2 ADP (R00127, EC 2.7.4.3). Catalysed by adenylate kinase: adk (LYB30171_00559).
- IMP <=> 1-(5'-Phosphoribosyl)-5-formamido-4-imidazolecarboxamide. IMP + H2O <=> 1-(5'-Phosphoribosyl)-5-formamido-4-imidazolecarboxamide (R01127, EC 3.5.4.10). Catalysed by phosphoribosylaminoimidazolecarboxamide formyltransferase / IMP cyclohydrolase: purH (LYB30171_00514).
- IMP <=> Xanthosine 5'-phosphate. IMP + NAD+ + H2O <=> Xanthosine 5'-phosphate + NADH + H+ (R01130, EC 1.1.1.205). Catalysed by IMP dehydrogenase: guaB (LYB30171_01344).
- Xanthosine 5'-phosphate <=> Xanthine. Xanthosine 5'-phosphate + Diphosphate <=> Xanthine + 5-Phospho-alpha-D-ribose 1-diphosphate (R02142, EC 2.4.2.8). Catalysed by hypoxanthine phosphoribosyltransferase: hpt (LYB30171_01000).
- Xanthosine 5'-phosphate <=> Xanthosine. Xanthosine 5'-phosphate + H2O <=> Xanthosine + Orthophosphate (R02719, EC 3.1.3.5). Catalysed by 5'-nucleotidase: LYB30171_01469; 5'/3'-nucleotidase: surE (LYB30171_01941).
- L-Asparagine <=> L-Aspartate. L-Asparagine + H2O <=> L-Aspartate + Ammonia (R00485, EC 3.5.1.1). Catalysed by L-asparaginase: LYB30171_02102; L-asparaginase / beta-aspartyl-peptidase: iaaA (LYB30171_02149).
- L-Asparagine <=> L-Aspartate. ATP + L-Aspartate + L-Glutamine + H2O <=> AMP + Diphosphate + L-Asparagine + L-Glutamate (R00578, EC 6.3.5.4). Catalysed by asparagine synthase (glutamine-hydrolysing): asnB_1 (LYB30171_01652), asnB_2 (LYB30171_01724).
- N-Acetylornithine <=> L-Ornithine. N-Acetylornithine + H2O <=> Acetate + L-Ornithine (R00669, EC 3.5.1.16). Catalysed by acetylornithine deacetylase: argE' (LYB30171_01056).
- Ethanol <=> Acetaldehyde. Ethanol + NADP+ <=> Acetaldehyde + NADPH + H+ (R00746, EC 1.1.1.2). Catalysed by alcohol dehydrogenase (NADP+): yahK (LYB30171_01722).
- Ethanol <=> Acetaldehyde. Ethanol + NAD+ <=> Acetaldehyde + NADH + H+ (R00754, EC 1.1.1.1). Catalysed by S-(hydroxymethyl)glutathione dehydrogenase / alcohol dehydrogenase: frmA (LYB30171_00318).
- 5-Phosphoribosylamine <=> 5-Phospho-alpha-D-ribose 1-diphosphate. 5-Phosphoribosylamine + Diphosphate + L-Glutamate <=> L-Glutamine + 5-Phospho-alpha-D-ribose 1-diphosphate + H2O (R01072, EC 2.4.2.14). Catalysed by amidophosphoribosyltransferase: purF (LYB30171_02013).
- L-Leucine <=> 4-Methyl-2-oxopentanoate. L-Leucine + H2O + NAD+ <=> 4-Methyl-2-oxopentanoate + Ammonia + NADH + H+ (R01088, EC 1.4.1.9). Catalysed by leucine dehydrogenase: ldh.
- L-Leucine <=> 4-Methyl-2-oxopentanoate. L-Leucine + 2-Oxoglutarate <=> 4-Methyl-2-oxopentanoate + L-Glutamate (R01090, EC 2.6.1.42). Catalysed by branched-chain amino acid aminotransferase: ilvE.
- beta-D-Glucose <=> beta-D-Glucose 6-phosphate. ATP + beta-D-Glucose <=> ADP + beta-D-Glucose 6-phosphate (R01600, EC 2.7.1.2). Catalysed by glucokinase: glk.
- alpha-D-Glucose <=> alpha-D-Glucose 6-phosphate. ATP + alpha-D-Glucose <=> ADP + alpha-D-Glucose 6-phosphate (R01786, EC 2.7.1.2). Catalysed by glucokinase: glk.
- (S)-3-Hydroxybutanoyl-CoA <=> Acetoacetyl-CoA. (S)-3-Hydroxybutanoyl-CoA + NAD+ <=> Acetoacetyl-CoA + NADH + H+ (R01975, EC 1.1.1.35). Catalysed by 3-hydroxyacyl-CoA dehydrogenase / enoyl-CoA hydratase / 3-hydroxybutyryl-CoA epimerase: fadJ_1 (LYB30171_00984).
- N-Acetylornithine <=> N-Acetyl-L-glutamate 5-semialdehyde. N-Acetylornithine + 2-Oxoglutarate <=> N-Acetyl-L-glutamate 5-semialdehyde + L-Glutamate (R02283, EC 2.6.1.11). Catalysed by acetylornithine/N-succinyldiaminopimelate aminotransferase: argD_1 (LYB30171_00567).
- Tropine <=> Tropinone. Tropine + NADP+ <=> Tropinone + NADPH + H+ (R02832, EC 1.1.1.206). Catalysed by tropinone reductase I: rhlG (LYB30171_00240).
- (S)-3-Hydroxybutanoyl-CoA <=> Crotonoyl-CoA. (S)-3-Hydroxybutanoyl-CoA <=> Crotonoyl-CoA + H2O (R03026, EC 4.2.1.150, 4.2.1.17). Catalysed by short-chain-enoyl-CoA hydratase: crt (LYB30171_01703); 3-hydroxyacyl-CoA dehydrogenase / enoyl-CoA hydratase / 3-hydroxybutyryl-CoA epimerase: fadJ_1.
- Links (S)-2-Methylbutanoyl-CoA and CoA. (S)-2-Methylbutanoyl-CoA + Enzyme N6-(dihydrolipoyl)lysine <=> CoA + [Dihydrolipoyllysine-residue (2-methylpropanoyl)transferase] S-(2-methylbutanoyl)dihydrolipoyllysine (R03174, EC 2.3.1.168). Catalysed by 2-oxoisovalerate dehydrogenase E2 component (dihydrolipoyl transacylase): pdhC (LYB30171_02354).
- 5-Phosphoribosylamine <=> 5'-Phosphoribosylglycinamide. ATP + 5-Phosphoribosylamine + Glycine <=> ADP + Orthophosphate + 5'-Phosphoribosylglycinamide (R04144, EC 6.3.4.13). Catalysed by phosphoribosylamine---glycine ligase: purD (LYB30171_00512).
- 5'-Phosphoribosylglycinamide <=> 5'-Phosphoribosyl-N-formylglycinamide. 10-Formyltetrahydrofolate + 5'-Phosphoribosylglycinamide <=> Tetrahydrofolate + 5'-Phosphoribosyl-N-formylglycinamide (R04325, EC 2.1.2.2). Catalysed by phosphoribosylglycinamide formyltransferase 1: purN (LYB30171_00824).
- 5'-Phosphoribosyl-N-formylglycinamide <=> 2-(Formamido)-N1-(5'-phosphoribosyl)acetamidine. ATP + 5'-Phosphoribosyl-N-formylglycinamide + L-Glutamine + H2O <=> ADP + Orthophosphate + 2-(Formamido)-N1-(5'-phosphoribosyl)acetamidine + L-Glutamate (R04463, EC 6.3.5.3). Catalysed by phosphoribosylformylglycinamidine synthase: purL (LYB30171_02272).
- 2-(Formamido)-N1-(5'-phosphoribosyl)acetamidine <=> Aminoimidazole ribotide. ATP + 2-(Formamido)-N1-(5'-phosphoribosyl)acetamidine <=> ADP + Orthophosphate + Aminoimidazole ribotide (R04208, EC 6.3.3.1). Catalysed by phosphoribosylformylglycinamidine cyclo-ligase: purM (LYB30171_00825).
- Aminoimidazole ribotide <=> 5-Carboxyamino-1-(5-phospho-D-ribosyl)imidazole. ATP + Aminoimidazole ribotide + HCO3- <=> ADP + Orthophosphate + 5-Carboxyamino-1-(5-phospho-D-ribosyl)imidazole (R07404, EC 6.3.4.18). Catalysed by 5-(carboxyamino)imidazole ribonucleotide synthase: purK (LYB30171_00888).
- 5-Carboxyamino-1-(5-phospho-D-ribosyl)imidazole <=> 1-(5-Phospho-D-ribosyl)-5-amino-4-imidazolecarboxylate (R07405, EC 5.4.99.18). Catalysed by 5-(carboxyamino)imidazole ribonucleotide mutase: purE (LYB30171_00887).
- 1-(5-Phospho-D-ribosyl)-5-amino-4-imidazolecarboxylate <=> 1-(5'-Phosphoribosyl)-5-amino-4-(N-succinocarboxamide)-imidazole. ATP + 1-(5-Phospho-D-ribosyl)-5-amino-4-imidazolecarboxylate + L-Aspartate <=> ADP + Orthophosphate + 1-(5'-Phosphoribosyl)-5-amino-4-(N-succinocarboxamide)-imidazole (R04591, EC 6.3.2.6). Catalysed by phosphoribosylaminoimidazole-succinocarboxamide synthase: purC (LYB30171_02340).
- 1-(5'-Phosphoribosyl)-5-amino-4-(N-succinocarboxamide)-imidazole <=> 1-(5'-Phosphoribosyl)-5-amino-4-imidazolecarboxamide. 1-(5'-Phosphoribosyl)-5-amino-4-(N-succinocarboxamide)-imidazole <=> Fumarate + 1-(5'-Phosphoribosyl)-5-amino-4-imidazolecarboxamide (R04559, EC 4.3.2.2). Catalysed by adenylosuccinate lyase: purB (LYB30171_01486).
- 1-(5'-Phosphoribosyl)-5-amino-4-imidazolecarboxamide <=> 1-(5'-Phosphoribosyl)-5-formamido-4-imidazolecarboxamide. 10-Formyltetrahydrofolate + 1-(5'-Phosphoribosyl)-5-amino-4-imidazolecarboxamide <=> Tetrahydrofolate + 1-(5'-Phosphoribosyl)-5-formamido-4-imidazolecarboxamide (R04560, EC 2.1.2.3). Catalysed by phosphoribosylaminoimidazolecarboxamide formyltransferase / IMP cyclohydrolase: purH.
- 5'-Phosphoribosylglycinamide <=> 5'-Phosphoribosyl-N-formylglycinamide. Formate + ATP + 5'-Phosphoribosylglycinamide <=> ADP + Orthophosphate + 5'-Phosphoribosyl-N-formylglycinamide (R06974, EC 6.3.1.21). Catalysed by phosphoribosylglycinamide formyltransferase 2: purT (LYB30171_01861).
- (2S,3S)-3-Hydroxy-2-methylbutanoyl-CoA <=> 2-Methylacetoacetyl-CoA. (2S,3S)-3-Hydroxy-2-methylbutanoyl-CoA + NAD+ <=> 2-Methylacetoacetyl-CoA + NADH + H+ (R04203, EC 1.1.1.35). Catalysed by 3-hydroxyacyl-CoA dehydrogenase / enoyl-CoA hydratase / 3-hydroxybutyryl-CoA epimerase: fadJ_1.
- (2S,3S)-3-Hydroxy-2-methylbutanoyl-CoA <=> 2-Methylbut-2-enoyl-CoA. (2S,3S)-3-Hydroxy-2-methylbutanoyl-CoA <=> 2-Methylbut-2-enoyl-CoA + H2O (R04204, EC 4.2.1.17). Catalysed by 3-hydroxyacyl-CoA dehydrogenase / enoyl-CoA hydratase / 3-hydroxybutyryl-CoA epimerase: fadJ_1.
- 2-Octaprenyl-6-methoxy-1,4-benzoquinone <=> 2-Octaprenyl-3-methyl-6-methoxy-1,4-benzoquinone. 2-Octaprenyl-6-methoxy-1,4-benzoquinone + S-Adenosyl-L-methionine <=> 2-Octaprenyl-3-methyl-6-methoxy-1,4-benzoquinone + S-Adenosyl-L-homocysteine (R04990). Catalysed by demethylmenaquinone methyltransferase / 2-methoxy-6-polyprenyl-1,4-benzoquinol methylase: ubiE.
- 2-Octaprenyl-3-methyl-5-hydroxy-6-methoxy-1,4-benzoquinone <=> Ubiquinone-8. 2-Octaprenyl-3-methyl-5-hydroxy-6-methoxy-1,4-benzoquinone + S-Adenosyl-L-methionine <=> Ubiquinone-8 + S-Adenosyl-L-homocysteine (R05614, EC 2.1.1.64). Catalysed by 2-polyprenyl-6-hydroxyphenyl methylase / 3-demethylubiquinone-9 3-methyltransferase: ubiG.
- UDP-glucose <=> D-Glucose 1-phosphate. UTP + D-Glucose 1-phosphate <=> Diphosphate + UDP-glucose (R00289, EC 2.7.7.9). Catalysed by UTP--glucose-1-phosphate uridylyltransferase: gtaB (LYB30171_01329).
- Sucrose <=> D-Fructose. Sucrose + H2O <=> D-Fructose + D-Glucose (R00801, EC 3.2.1.20). Catalysed by alpha-glucosidase: susB (LYB30171_00178), malL (LYB30171_00180).
- UDP-glucose <=> alpha,alpha'-Trehalose 6-phosphate. UDP-glucose + alpha-D-Glucose 6-phosphate <=> UDP + alpha,alpha'-Trehalose 6-phosphate (R02737, EC 2.4.1.15). Catalysed by trehalose 6-phosphate synthase: otsA (LYB30171_02207).
- alpha,alpha'-Trehalose 6-phosphate <=> alpha,alpha-Trehalose. alpha,alpha'-Trehalose 6-phosphate + H2O <=> alpha,alpha-Trehalose + Orthophosphate (R02778, EC 3.1.3.12). Catalysed by trehalose 6-phosphate phosphatase: otsB (LYB30171_02205).
- (S)-3-Methyl-2-oxopentanoic acid + Enzyme N6-(lipoyl)lysine <=> [Dihydrolipoyllysine-residue (2-methylpropanoyl)transferase] S-(2-methylbutanoyl)dihydrolipoyllysine + CO2 (R04225, EC 1.2.4.4). Catalysed by 2-oxoisovalerate dehydrogenase E1 component subunit alpha: pdhA (LYB30171_02352); 2-oxoisovalerate dehydrogenase E1 component subunit beta: pdhB (LYB30171_02353); 2-oxoisovalerate dehydrogenase E1 component: dxs_2 (LYB30171_01262).
- Enzyme N6-(dihydrolipoyl)lysine + NAD+ <=> Enzyme N6-(lipoyl)lysine + NADH + H+ (R07618, EC 1.8.1.4). Catalysed by dihydrolipoyl dehydrogenase: sthA, lpd.

Other genes on the map:
- LYB30171_01318: N-carbamoyl-D-amino acid hydrolase [K12251; EC 3.5.1.53]

Modules complete in this genome:
- Shikimate pathway, phosphoenolpyruvate + erythrose-4P => chorismate (M00022)
- Tryptophan biosynthesis, chorismate => tryptophan (M00023)
- Riboflavin biosynthesis, plants and bacteria, GTP => riboflavin/FMN/FAD (M00125)
- Histidine biosynthesis, PRPP => histidine (M00026)
- Glyoxylate cycle (M00012)
- Heme biosynthesis, plants and bacteria, glutamate => heme (M00121)
- dTDP-L-Rha biosynthesis, Glc-1P => dTDP-L-Rha (M00793)

Related pathways:
- Glycolysis / Gluconeogenesis; Citrate cycle (TCA cycle); Pentose phosphate pathway; Ascorbate and aldarate metabolism; Ubiquinone and other terpenoid-quinone biosynthesis; Arginine biosynthesis; Purine metabolism; Alanine, aspartate and glutamate metabolism; Glycine, serine and threonine metabolism; Monobactam biosynthesis; Cysteine and methionine metabolism; Valine, leucine and isoleucine degradation; Valine, leucine and isoleucine biosynthesis; Lysine biosynthesis; Carbapenem biosynthesis; Histidine metabolism; Tryptophan metabolism; Phenylalanine, tyrosine and tryptophan biosynthesis; Novobiocin biosynthesis; Cyanoamino acid metabolism; Starch and sucrose metabolism; Streptomycin biosynthesis; Polyketide sugar unit biosynthesis; Acarbose and validamycin biosynthesis; Glycerophospholipid metabolism; alpha-Linolenic acid metabolism; Glyoxylate and dicarboxylate metabolism; Butanoate metabolism; Riboflavin metabolism; Pantothenate and CoA biosynthesis; Porphyrin metabolism; Terpenoid backbone biosynthesis; Biosynthesis of various plant secondary metabolites
